One subsystem of panAcinetobacter_radioresistens (opencobra/cobratoolbox), a genome-scale metabolic model of an organism or community that the file does not name: 25 reactions and 31 genes.

- Ethanol + NAD+ ⇌ Acetaldehyde + H+ + NADH in the cytosol. alcohol dehydrogenase (ethanol) (EC 1.1.1.1, 1.1.1.71), encoded by (g.31202.CDS.1907 or g.31202.CDS.2524 or g.31202.CDS.2114 or g.31202.CDS.886) or (g.31202.CDS.2524 or g.31202.CDS.1907 or g.31202.CDS.2114 or g.31202.CDS.886).
- Acetaldehyde + H2O + NAD+ → Acetate + 2 H+ + NADH in the cytosol. Aldehyde Dehydrogenase (Acetaldehyde, NAD) (EC 1.2.1.3, 1.2.1.5), encoded by g.31202.CDS.1255 or g.31202.CDS.2477 or g.31202.CDS.2792 or g.31202.CDS.650 or g.31202.CDS.2251.
- Acetate + ATP + CoA → Acetyl-CoA + AMP + Diphosphate in the cytosol. Acetyl Coenzyme A Synthetase (EC 6.2.1.1), encoded by g.31202.CDS.1173.
- S-Acetyldihydrolipoamide + CoA ⇌ Acetyl-CoA + dihydrolipoamide in the cytosol. pyruvate dehydrogenase (dihydrolipoamide) reversible (EC 2.3.1.12, 2.3.1.168), encoded by g.31202.CDS.1136 or g.31202.CDS.119.
- dihydrolipoamide + NAD+ → H+ + lipoamide + NADH in the cytosol. pyruvate dehydrogenase (dihydrolipoamide dehydrogenase), encoded by g.31202.CDS.2259 or g.31202.CDS.482 or g.31202.CDS.766.
- H+ + lipoamide + Pyruvate → S-Acetyldihydrolipoamide + CO2 in the cytosol. pyruvate dehydrogenase (lipoamide) (EC 1.2.4.1), no gene assigned.
- Acetaldehyde + Thiamine diphosphate ⇌ Hydroxy ethyl Thiamin diphosphate in the cytosol. Thiamin diphosphate carboxylase, encoded by g.31202.CDS.676 or g.31202.CDS.676.
- D-Glycerate 2-phosphate ⇌ H2O + Phosphoenolpyruvate in the cytosol. Enolase (EC 4.2.1.11), encoded by 1217674.3.peg.2915.
- ADP + H+ + Phosphoenolpyruvate → ATP + Pyruvate in the cytosol. Pyruvate Kinase (EC 2.7.1.40), no gene assigned.
- L-lactate + NAD+ ⇌ H+ + NADH + Pyruvate in the cytosol. L-Lactate Dehydrogenase (EC 1.1.1.27), encoded by g.31202.CDS.2538 or g.31202.CDS.2538.
- ATP + H2O + Pyruvate → AMP + 2 H+ + Phosphoenolpyruvate + phosphate in the cytosol. phosphoenolpyruvate synthase (EC 2.7.9.2), encoded by g.31202.CDS.360.
- D-Fructose 1,6-bisphosphate ⇌ Dihydroxyacetone phosphate + Glyceraldehyde 3-phosphate in the cytosol. Fructose-Bisphosphate Aldolase (EC 4.1.2.13), encoded by 1217674.3.peg.2862.
- Dihydroxyacetone phosphate ⇌ Glyceraldehyde 3-phosphate in the cytosol. Triose-Phosphate Isomerase (EC 5.3.1.1), encoded by 1217674.3.peg.1342.
- Glyceraldehyde 3-phosphate + NAD+ + phosphate ⇌ 3-Phospho-D-glyceroyl phosphate + H+ + NADH in the cytosol. Glyceraldehyde-3-Phosphate Dehydrogenase (EC 1.2.1.12, 1.2.1.59), encoded by 1217674.3.peg.522.
- 3-Phospho-D-glyceroyl phosphate ⇌ 2,3-bisphosphonato-D-glycerate(5-) + H+ in the cytosol. Diphosphoglyceromutase (EC 5.4.2.4), encoded by g.31202.CDS.2153 or g.31202.CDS.1461.
- Glyceraldehyde 3-phosphate + NADP+ + phosphate ⇌ 3-Phospho-D-glyceroyl phosphate + H+ + NADPH in the cytosol. D-Glyceraldehyde-3-phosphate:NADP+ oxidoreductase(phosphorylating), encoded by 1217674.3.peg.2513.
- 3-Phospho-D-glycerate + ATP ⇌ 3-Phospho-D-glyceroyl phosphate + ADP in the cytosol. Phosphoglycerate Kinase (EC 2.7.2.3), encoded by 1217674.3.peg.2860.
- D-Fructose 1,6-bisphosphate + H2O → D-Fructose 6-phosphate + phosphate in the cytosol. Fructose-Bisphosphatase (EC 3.1.3.11), encoded by 1217674.3.peg.2451.
- beta-D-glucose 6-phosphate ⇌ D-Fructose 6-phosphate in the cytosol. beta-D-Glucose 6-phosphate ketol-isomerase (EC 5.3.1.9), encoded by g.31202.CDS.1848.
- D-Glucose 6-phosphate ⇌ D-Fructose 6-phosphate in the cytosol. Glucose-6-Phosphate Isomerase (EC 5.3.1.9), encoded by 1217674.3.peg.1518.
- GTP + Oxaloacetate → CO2 + GDP + Phosphoenolpyruvate in the cytosol. Phosphoenolpyruvate Carboxykinase (GTP), encoded by 1217674.3.peg.824.
- D-Glycerate 2-phosphate ⇌ 3-Phospho-D-glycerate in the cytosol. Phosphoglycerate Mutase (EC 5.4.2.1, 5.4.2.11, 5.4.2.12), encoded by 1217674.3.peg.1428.
- D-Glucose 1-phosphate ⇌ D-Glucose 6-phosphate in the cytosol. Phosphoglucomutase (EC 5.4.2.2, 5.4.2.5, 5.4.2.8), encoded by g.31202.CDS.2153.
- D-Glucose 6-phosphate ⇌ beta-D-glucose 6-phosphate in the cytosol. alpha-D-Glucose 6-phosphate ketol-isomerase (EC 5.1.3.15, 5.3.1.9), encoded by g.31202.CDS.1848.
- D-Glyceraldehyde + H2O + NAD+ ⇌ D-glycerate + 2 H+ + NADH in the cytosol. D-Glyceraldehyde:NAD+ Oxidoreductase Ec:1.2.1.3, encoded by g.31202.CDS.1255 or g.31202.CDS.2477 or g.31202.CDS.2792 or g.31202.CDS.650 or g.31202.CDS.2251.

Subsystem: Glycolysis/gluconeogenesis